One subsystem of Lactobacillus backii strain TMW 1.1992 (Tjmoutinho/Lactobacillus), a genome-scale metabolic model of Loigolactobacillus backii: 20 reactions and 16 genes.
The model file names no subsystems; reactions are grouped by the subsystem or pathway that their identifiers have in BiGG, VMH, KEGG or MetaCyc, so a group may be only a fragment of its pathway.

reaction | equation | compartment | EC | gene rule | PMID
Creatinine iminohydrolase | H2O + H+ + Creatinine <=> NH3 + N-Methylhydantoin | cytosol | 3.5.4.1, 3.5.4.21 | 375175_._22_._peg_._2132 | -
1-Pyrroline-4-hydroxy-2-carboxylate aminohydrolase (decyclizing) | NH3 + 2,5-Dioxopentanoate => H2O + H+ + 1-Pyrroline-4-hydroxy-2-carboxylate | cytosol | 3.5.4.22 | 375175_._22_._peg_._2130 | -
gamma-glutamyl-gamma aminobutyric acid dehydrogenase | H2O + NADP + gamma-glutamyl-gamma-butyraldehyde => NADPH + 2 H+ + gamma-Glutamyl-GABA | cytosol | 1.2.1.- | 375175_._22_._peg_._2175 | -
N2-Acetyl-L-ornithine:2-oxoglutarate aminotransferase | 2-Oxoglutarate + N-Acetylornithine <=> L-Glutamate + 2-Acetamido-5-oxopentanoate | cytosol | 2.6.1.11 | 375175_._22_._peg_._1732 | -
ATP:L-glutamate 5-phosphotransferase | ATP + L-Glutamate <=> ADP + L-Glutamyl 5-phosphate | cytosol | 2.7.2.11 | 375175_._22_._peg_._632 | -
L-glutamate-5-semialdehyde:NADP+ 5-oxidoreductase (phosphorylating) | NADPH + H+ + L-Glutamyl 5-phosphate => NADP + Phosphate + L-Glutamate5-semialdehyde | cytosol | 1.2.1.41 | 375175_._22_._peg_._633 | -
L-glutamate 5-semialdehyde dehydratase (spontaneous) | L-Glutamate5-semialdehyde => H2O + H+ + 1-Pyrroline-5-carboxylate | cytosol | - | - | -
L-Proline:NADP+ 5-oxidoreductase | NADP + L-Proline <=> NADPH + 2 H+ + 1-Pyrroline-5-carboxylate | cytosol | 1.5.1.2 | 375175_._22_._peg_._267 | -
L-Proline:NAD+ 5-oxidoreductase | NAD + L-Proline <=> NADH + 2 H+ + 1-Pyrroline-5-carboxylate | cytosol | 1.5.1.2 | 375175_._22_._peg_._267 | -
Acetyl-CoA:L-glutamate N-acetyltransferase | Acetyl-CoA + L-Glutamate => CoA + H+ + N-Acetyl-L-glutamate | cytosol | 2.3.1.1 | 375175_._22_._peg_._1735 | -
N2-Acetyl-L-ornithine:L-glutamate N-acetyltransferase | L-Glutamate + N-Acetylornithine <=> Ornithine + N-Acetyl-L-glutamate | cytosol | 2.3.1.35 | 375175_._22_._peg_._1735 | -
L-ornithine carboxy-lyase (putrescine-forming) | Ornithine + H+ => CO2 + Putrescine | cytosol | 4.1.1.17 | 375175_._22_._peg_._1113 | -
L-Arginine:4-aminobutanoate amidinotransferase | L-Arginine + GABA <=> Ornithine + 4-Guanidinobutanoate | cytosol | 2.1.4.1 | 375175_._22_._peg_._133 | -
Carbamoyl-phosphate:L-ornithine carbamoyltransferase | Ornithine + Carbamoylphosphate => Phosphate + H+ + Citrulline | cytosol | 2.1.3.3 | 375175_._22_._peg_._1731 | -
ATP:N-acetyl-L-glutamate 5-phosphotransferase | ATP + N-Acetyl-L-glutamate <=> ADP + n-acetylglutamyl-phosphate | cytosol | 2.7.2.8 | 375175_._22_._peg_._1733 or 375175_._22_._peg_._1733 | -
N-acetyl-L-glutamate-5-semialdehyde:NADP+ 5-oxidoreductase (phosphrylating) | NADPH + H+ + n-acetylglutamyl-phosphate => NADP + Phosphate + 2-Acetamido-5-oxopentanoate | cytosol | 1.2.1.38 | 375175_._22_._peg_._1736 | -
carbamoyl-phosphate:N2-acetyl-L-ornithine carbamoyltransferase | Carbamoylphosphate + N-Acetylornithine => Phosphate + H+ + N-Acetyl-L-citrulline | cytosol | 2.1.3.9 | 375175_._22_._peg_._626 | -
4-aminobutanal:NAD+ 1-oxidoreductase | H2O + NAD + 4-Aminobutanal => NADH + 2 H+ + GABA | cytosol | 1.2.1.-, 1.2.1.19, 1.2.1.3 | 375175_._22_._peg_._2175 | -
rxn05126 | H2O + NAD + gamma-glutamyl-gamma-butyraldehyde => NADH + 2 H+ + gamma-Glutamyl-GABA | cytosol | 1.2.1.- | 375175_._22_._peg_._2175 | -
Urea-1-carboxylate amidohydrolase | H2O + 3 H+ + Allophanate => 2 CO2 + 2 NH3 | cytosol | 3.5.1.54 | 375175_._22_._peg_._1892 and 375175_._22_._peg_._1893 | -

Subsystem: Arginine and proline metabolism